One subsystem of AGORA2 Lachnoclostridium nov ERR1204033, a genome-scale metabolic model of Lachnoclostridium nov ERR1204033, version 2.01: 8 reactions and 13 genes.
Reactions are grouped by the subsystem they have in other AGORA2 strains.

1. Formate Dehydrogenase, EC 1.2.1.2
   Formate + Nicotinamide adenine dinucleotide => Carbon dioxide + Nicotinamide adenine dinucleotide - reduced  (cytoplasm)
   Genes: ERR1204033.contigs.RAST.CDS.2882

2. Glyoxylate Oxidase
   glyoxylate + Water + Nicotinamide adenine dinucleotide => 2 proton + Nicotinamide adenine dinucleotide - reduced + oxalate(2-)  (cytoplasm)
   Genes: ERR1204033.contigs.RAST.CDS.3404

3. hydroxypyruvate isomerase, EC 5.3.1.22
   3-hydroxypyruvate <=> 2-Hydroxy-3-oxopropanoate  (cytoplasm)
   Genes: ERR1204033.contigs.RAST.CDS.512

4. tartronate semialdehyde reductase irreversible
   2-Hydroxy-3-oxopropanoate + proton + Nicotinamide adenine dinucleotide - reduced => D-glycerate + Nicotinamide adenine dinucleotide  (cytoplasm)
   Genes: ERR1204033.contigs.RAST.CDS.2193 or ERR1204033.contigs.RAST.CDS.413 or ERR1204033.contigs.RAST.CDS.1200 or ERR1204033.contigs.RAST.CDS.463

5. tartronate semialdehyde reductase, NADP, EC 1.1.1.60
   2-Hydroxy-3-oxopropanoate + proton + Nicotinamide adenine dinucleotide phosphate - reduced <=> D-glycerate + Nicotinamide adenine dinucleotide phosphate  (cytoplasm)
   Genes: ERR1204033.contigs.RAST.CDS.413 or ERR1204033.contigs.RAST.CDS.2193 or ERR1204033.contigs.RAST.CDS.1200 or ERR1204033.contigs.RAST.CDS.463

6. lacaldehyde reductase (S-propane-1,2-diol forming), EC 1.1.1.77
   proton + (S)-lactaldehyde + Nicotinamide adenine dinucleotide - reduced <=> (S)-propane-1,2-diol + Nicotinamide adenine dinucleotide  (cytoplasm)
   Genes: ERR1204033.contigs.RAST.CDS.3463

7. Phosphoglycolate Phosphatase, EC 3.1.3.18
   2-phosphonatoglycolate(3-) + Water => glycolate + hydrogenphosphate  (cytoplasm)
   Genes: ERR1204033.contigs.RAST.CDS.1985 or ERR1204033.contigs.RAST.CDS.3285 or ERR1204033.contigs.RAST.CDS.2600

8. L(+)-tartrate dehydratase, EC 4.2.1.32
   L-tartrate => Water + Oxaloacetate  (cytoplasm)
   Genes: ERR1204033.contigs.RAST.CDS.2314 or ERR1204033.contigs.RAST.CDS.2313

Subsystem: Glyoxylate and dicarboxylate metabolism